Transport, Vacuolar in an organism or community that the file does not name
Subsystem of yeast-GEM (sys-bio/antimony), a genome-scale metabolic model of an organism or community that the file does not name. It holds 19 reactions and 11 genes.
The model file names no subsystems; reactions are grouped by the subsystem or pathway that their identifiers have in BiGG, VMH, KEGG or MetaCyc, so a group may be only a fragment of its pathway.

1. glycogen vacuolar 'transport' via autophagy
   glycogen [cytoplasm] -> glycogen [vacuole]
   Evidence: PMID 11486014
   MetaNetX MNXR100211

2. L-arganine transport
   H+ [vacuole] + L-arginine [cytoplasm] -> H+ [cytoplasm] + L-arginine [vacuole]
   Genes: YPQ1 or VBA2
   Evidence: PMID 15572352
   MetaNetX MNXR95954

3. L-aspartate transport
   H+ [vacuole] + L-aspartate [vacuole] -> H+ [cytoplasm] + L-aspartate [cytoplasm]
   Genes: AVT6
   Evidence: PMID 11274162
   MetaNetX MNXR96106

4. L-cystine transport
   H+ [vacuole] + L-cystine [vacuole] -> H+ [cytoplasm] + L-cystine [cytoplasm]
   Genes: ERS1
   Evidence: PMID 11689434
   MetaNetX MNXR101034

5. L-glutamate transport
   H+ [vacuole] + L-glutamate [vacuole] -> H+ [cytoplasm] + L-glutamate [cytoplasm]
   Genes: AVT6
   Evidence: PMID 11274162
   MetaNetX MNXR100300

6. L-histidine transport, vacuolar
   H+ [vacuole] + L-histidine [cytoplasm] -> H+ [cytoplasm] + L-histidine [vacuole]
   Genes: YPQ1 or VBA2 or VBA3 or VBA1
   Evidence: PMID 15572352
   MetaNetX MNXR100647

7. L-lysine transport
   H+ [vacuole] + L-lysine [cytoplasm] -> H+ [cytoplasm] + L-lysine [vacuole]
   Genes: YPQ1 or VBA2 or VBA3 or VBA1
   Evidence: PMID 15572352
   MetaNetX MNXR101267

8. glucose transport, vacuolar
   D-glucose [cytoplasm] <-> D-glucose [vacuole]
   Genes: YBR241C or VPS73
   MetaNetX MNXR100188

9. water diffusion
   H2O [cytoplasm] <-> H2O [vacuole]
   MetaNetX MNXR98641

10. L-asparagine transport
   H+ [vacuole] + L-asparagine [cytoplasm] -> H+ [cytoplasm] + L-asparagine [vacuole]
   Genes: AVT1
   Evidence: PMID 11274162
   MetaNetX MNXR96067

11. L-aspartate transport
   H+ [vacuole] + L-asparagine [vacuole] -> H+ [cytoplasm] + L-asparagine [cytoplasm]
   Genes: AVT3 or AVT4
   Evidence: PMID 11274162
   MetaNetX MNXR96066

12. L-glutamine transport
   H+ [vacuole] + L-glutamine [cytoplasm] -> H+ [cytoplasm] + L-glutamine [vacuole]
   Genes: AVT1
   Evidence: PMID 11274162
   MetaNetX MNXR100262

13. L-glutamine transport
   H+ [vacuole] + L-glutamine [vacuole] -> H+ [cytoplasm] + L-glutamine [cytoplasm]
   Genes: AVT3 or AVT4
   Evidence: PMID 11274162
   MetaNetX MNXR100260

14. L-isoleucine transport
   H+ [vacuole] + L-isoleucine [cytoplasm] -> H+ [cytoplasm] + L-isoleucine [vacuole]
   Genes: AVT1
   Evidence: PMID 11274162
   MetaNetX MNXR100825

15. L-isoleucine transport
   H+ [vacuole] + L-isoleucine [vacuole] -> H+ [cytoplasm] + L-isoleucine [cytoplasm]
   Genes: AVT3 or AVT4
   Evidence: PMID 11274162
   MetaNetX MNXR100822

16. L-leucine transport, vacuoluar
   H+ [vacuole] + L-leucine [cytoplasm] -> H+ [cytoplasm] + L-leucine [vacuole]
   Genes: AVT1
   Evidence: PMID 11274162
   MetaNetX MNXR101058

17. L-leucine transport, vacuoluar
   H+ [vacuole] + L-leucine [vacuole] -> H+ [cytoplasm] + L-leucine [cytoplasm]
   Genes: AVT3 or AVT4
   Evidence: PMID 11274162
   MetaNetX MNXR101055

18. L-tyrosine transport
   H+ [vacuole] + L-tyrosine [cytoplasm] -> H+ [cytoplasm] + L-tyrosine [vacuole]
   Genes: VBA2 or AVT1
   Evidence: PMID 15572352
   MetaNetX MNXR105005

19. L-tyrosine transport
   H+ [vacuole] + L-tyrosine [vacuole] -> H+ [cytoplasm] + L-tyrosine [cytoplasm]
   Genes: AVT3 or AVT4
   Evidence: PMID 11274162
   MetaNetX MNXR105003